Toluene degradation - Escherichia coli ABU 83972
KEGG pathway eab00623
Organism: Escherichia coli ABU 83972 (Prokaryotes > Bacteria > Enterobacteria > Escherichia)
The steps and any description are KEGG's general ones. This genome's genes are matched to them by orthology.
Class: Metabolism > Xenobiotics biodegradation and metabolism

Reactions
  3-Chloro-2-methyldienelactone => 3-Chloro-2-methylmaleylacetate. 3-Chloro-2-methyldienelactone + H2O <=> 3-Chloro-2-methylmaleylacetate (R09220, EC 3.1.1.45). Catalysed by carboxymethylenebutenolidase: ECABU_c34050, ECABU_c43280.
  2-Chloro-5-methyl-cis-dienelactone => 2-Chloro-5-methylmaleylacetate. 2-Chloro-5-methyl-cis-dienelactone + H2O <=> 2-Chloro-5-methylmaleylacetate (R09222, EC 3.1.1.45). Catalysed by carboxymethylenebutenolidase: ECABU_c34050, ECABU_c43280.
